# Cardiolipin Biosynthesis CL(8:0/i-15:0/19:0/i-19:0) (SMP0506190)

Organism: Mus musculus
Category: Metabolite Pathway / Metabolic

## Summary
Cardiolipin (CL) is an important component of the inner mitochondrial membrane where it constitutes about 20% of the total lipid composition. It is essential for the optimal function of numerous enzymes that are involved in mitochondrial energy metabolism (Wikipedia). Cardiolipin biosynthesis occurs mainly in the mitochondria, but there also exists an alternative synthesis route for CDP-diacylglycerol that takes place in the endoplasmic reticulum. This second route may supplement this pathway. All membrane-localized enzymes are coloured dark green in the image. First, dihydroxyacetone phosphate (or glycerone phosphate) from glycolysis is used by the cytosolic enzyme glycerol-3-phosphate dehydrogenase [NAD(+)] to synthesize sn-glycerol 3-phosphate. Second, the mitochondrial outer membrane enzyme glycerol-3-phosphate acyltransferase esterifies an acyl-group to the sn-1 position of sn-glycerol 3-phosphate to form 1-acyl-sn-glycerol 3-phosphate (lysophosphatidic acid or LPA). Third, the enzyme 1-acyl-sn-glycerol-3-phosphate acyltransferase converts LPA into phosphatidic acid (PA or 1,2-diacyl-sn-glycerol 3-phosphate) by esterifying an acyl-group to the sn-2 position of the glycerol backbone. PA is then transferred to the inner mitochondrial membrane to continue cardiolipin synthesis. Fourth, magnesium-dependent phosphatidate cytidylyltransferase catalyzes the conversion of PA into CDP-diacylglycerol. Fifth, CDP-diacylglycerol--glycerol-3-phosphate 3-phosphatidyltransferase synthesizes phosphatidylglycerophosphate (PGP). Sixth, phosphatidylglycerophosphatase and protein-tyrosine phosphatase dephosphorylates PGP to form phosphatidylglycerol (PG). Last, cardiolipin synthase catalyzes the synthesis of cardiolipin by transferring a phosphatidyl group from a second CDP-diacylglycerol to PG. It requires a divalent metal cation cofactor.

## Reactions among these elements
1. Dihydroxyacetone phosphate + NADH => Glycerol 3-phosphate + NAD; catalysed by Glycerol-3-phosphate dehydrogenase [NAD(+)], cytoplasmic (Gpd1)
2. Octanoyl-CoA + Glycerol 3-phosphate => Coenzyme A + LysoPA(8:0/0:0); catalysed by Glycerol-3-phosphate acyltransferase (Gpam)
3. LysoPA(8:0/0:0) + Isopentadecanoyl-CoA => Coenzyme A + PA(8:0/i-15:0); catalysed by 1-Acyl-sn-glycerol-3-phosphate acyltransferase epsilon

## Proteins
Glycerol-3-phosphate dehydrogenase [NAD(+)], cytoplasmic (Gpd1, P13707); Glycerol-3-phosphate dehydrogenase [NAD(+)], cytoplasmic (Gpd1, Q5DTS5); 1-Acyl-sn-glycerol-3-phosphate acyltransferase epsilon (Agpat5, Q9D1E8); 1-acyl-sn-glycerol-3-phosphate acyltransferase epsilon (Agpat5, Q8CGN6); Phosphatidate cytidylyltransferase 2 (Cds2, Q99L43); Phosphatidate cytidylyltransferase 2 (Cds2, Q6NSU1); CDP-diacylglycerol--glycerol-3-phosphate 3-phosphatidyltransferase, mitochondrial (Pgs1, Q8BHF7); CDP-diacylglycerol--glycerol-3-phosphate 3-phosphatidyltransferase, mitochondrial (Pgs1, Q8R4R7); Phosphatidylglycerophosphatase and protein-tyrosine phosphatase 1 (Ptpmt1, Q66GT5); Phosphatidylglycerophosphatase and protein-tyrosine phosphatase 1 (Ptpmt1, Q9D622); Glycerol-3-phosphate acyltransferase; Cardiolipin synthase

## Genes in the diagram
Gpam, Crls1

## Metabolites
Coenzyme A; Cytidine monophosphate; Cytidine triphosphate; Dihydroxyacetone phosphate; Glycerol 3-phosphate; Hydrogen Ion; Isopentadecanoyl-CoA; LysoPA(8:0/0:0); NAD; NADH; Octanoyl-CoA; PA(8:0/i-15:0); PG(16:0/16:0); Phosphate; Pyrophosphate; Water

## References
PMID 3027100, PMID 3755721, PMID 3015943, PMID 1721057, PMID 16682971, PMID 16141072